One subsystem of AGORA2 Enterococcus faecalis ERV25, a genome-scale metabolic model of Enterococcus faecalis ERV25, version 2.01: 178 reactions and 192 genes (part 1 of 2).

- 1,5-Diaminopentane [cytosol] -> 1,5-Diaminopentane [extracellular space]. 1,5-Diaminopentane (cadaverine) export, no gene assigned.
- 2-Oxobutanoate [extracellular space] + H+ [extracellular space] <-> 2-Oxobutanoate [cytosol] + H+ [cytosol]. 2-Oxobutanoate transport via proton symport, reversible, no gene assigned.
- 4-Aminobenzoate [extracellular space] + H+ [extracellular space] -> 4-Aminobenzoate [cytosol] + H+ [cytosol]. 4-aminobenzoic acid transport via proton symport, no gene assigned.
- 5-Fluorouracil [extracellular space] <-> 5-Fluorouracil [cytosol]. 5-Fluorouracil transport via Faciliated Diffusion, no gene assigned.
- Acetaldehyde [extracellular space] <-> Acetaldehyde [cytosol]. Acetaldehyde Reversible Transport, no gene assigned.
- N-acetyl-D-glucosamine [extracellular space] + H+ [extracellular space] -> N-acetyl-D-glucosamine [cytosol] + H+ [cytosol]. N-acetylglucosamine transport via proton symport irreversible, no gene assigned.
- N-acetyl-D-glucosamine [extracellular space] + Phosphoenolpyruvate [cytosol] -> N-acetyl-D-glucosamine 6-phosphate(2-) [cytosol] + Pyruvate [cytosol]. N-Acetyl-D-glucosamine transport via PEP:Pyr PTS (EC 2.7.1.69), encoded by (HMPREF1331_RS12090 or HMPREF1331_RS12095 or HMPREF1331_RS07675) and unknown gene and (HMPREF1331_RS12090 or HMPREF1331_RS12095 or HMPREF1331_RS07675) and HMPREF1331_RS14490.
- H+ [extracellular space] + Pyruvate [extracellular space] <-> H+ [cytosol] + Pyruvate [cytosol]. Transport of Pyruvate Reversible via Proton Symport, no gene assigned.
- (R)-Acetoin [extracellular space] <-> (R)-Acetoin [cytosol]. R acetoin diffusion, no gene assigned.
- Acetate [extracellular space] <-> Acetate [cytosol]. acetate transporter, no gene assigned.
- Adenine [extracellular space] + H+ [extracellular space] -> Adenine [cytosol] + H+ [cytosol]. adenine transport in via proton symport, no gene assigned.
- Adenosine [extracellular space] + H+ [extracellular space] <-> Adenosine [cytosol] + H+ [cytosol]. Adenosine Transport Cnt3, no gene assigned.
- Adenosylcobalamin [extracellular space] + ATP [cytosol] + H2O [cytosol] -> Adenosylcobalamin [cytosol] + ADP [cytosol] + H+ [cytosol] + phosphate [cytosol]. Adenosylcobalamin transport via ABC system, encoded by 1134788.3.658_56.peg.
- L-alanyl-L-aspartate [extracellular space] + ATP [cytosol] + H2O [cytosol] -> ADP [cytosol] + L-alanyl-L-aspartate [cytosol] + H+ [cytosol] + phosphate [cytosol]. L-alanyl-L-aspartate transport via ABC system, encoded by (HMPREF1331_RS17455 or HMPREF1331_RS03975) or (HMPREF1331_RS17445 or HMPREF1331_RS03985) or (HMPREF1331_RS17460 or HMPREF1331_RS03980) or (HMPREF1331_RS13735 or HMPREF1331_RS09975 or HMPREF1331_RS07685 or HMPREF1331_RS17440 or HMPREF1331_RS17335 or HMPREF1331_RS06375 or HMPREF1331_RS05390 or HMPREF1331_RS16120 or HMPREF1331_RS09055 or HMPREF1331_RS17020 or HMPREF1331_RS09050 or HMPREF1331_RS04000).
- L-alanyl-L-glutamine [extracellular space] + ATP [cytosol] + H2O [cytosol] -> ADP [cytosol] + L-alanyl-L-glutamine [cytosol] + H+ [cytosol] + phosphate [cytosol]. L-alanyl-L-glutamine transport via ABC system, encoded by (HMPREF1331_RS17455 or HMPREF1331_RS03975) or (HMPREF1331_RS03985 or HMPREF1331_RS17445) or (HMPREF1331_RS17460 or HMPREF1331_RS03980) or (HMPREF1331_RS09055 or HMPREF1331_RS04000 or HMPREF1331_RS09050 or HMPREF1331_RS17020 or HMPREF1331_RS16120 or HMPREF1331_RS05390 or HMPREF1331_RS09975 or HMPREF1331_RS13735 or HMPREF1331_RS06375 or HMPREF1331_RS17440 or HMPREF1331_RS07685 or HMPREF1331_RS17335).
- L-alanyl-L-glutamate [extracellular space] + ATP [cytosol] + H2O [cytosol] -> ADP [cytosol] + L-alanyl-L-glutamate [cytosol] + H+ [cytosol] + phosphate [cytosol]. L-alanyl-L-glutamate transport via ABC system, encoded by (HMPREF1331_RS17455 or HMPREF1331_RS03975) or (HMPREF1331_RS03985 or HMPREF1331_RS17445) or (HMPREF1331_RS17460 or HMPREF1331_RS03980) or (HMPREF1331_RS09055 or HMPREF1331_RS17020 or HMPREF1331_RS04000 or HMPREF1331_RS09050 or HMPREF1331_RS16120 or HMPREF1331_RS05390 or HMPREF1331_RS13735 or HMPREF1331_RS09975 or HMPREF1331_RS17335 or HMPREF1331_RS17440 or HMPREF1331_RS07685 or HMPREF1331_RS06375).
- L-alanylglycine [extracellular space] + ATP [cytosol] + H2O [cytosol] -> ADP [cytosol] + L-alanylglycine [cytosol] + H+ [cytosol] + phosphate [cytosol]. L-alanylglycine transport via ABC system, encoded by (HMPREF1331_RS03975 or HMPREF1331_RS17455) or (HMPREF1331_RS17445 or HMPREF1331_RS03985) or (HMPREF1331_RS03980 or HMPREF1331_RS17460) or (HMPREF1331_RS16120 or HMPREF1331_RS09055 or HMPREF1331_RS17020 or HMPREF1331_RS04000 or HMPREF1331_RS09050 or HMPREF1331_RS13735 or HMPREF1331_RS09975 or HMPREF1331_RS07685 or HMPREF1331_RS17440 or HMPREF1331_RS17335 or HMPREF1331_RS06375 or HMPREF1331_RS05390).
- L-alanyl-L-histidine [extracellular space] + ATP [cytosol] + H2O [cytosol] -> ADP [cytosol] + L-alanyl-L-histidine [cytosol] + H+ [cytosol] + phosphate [cytosol]. L-alanyl-L-histidine transport via ABC system, encoded by (HMPREF1331_RS17455 or HMPREF1331_RS03975) or (HMPREF1331_RS03985 or HMPREF1331_RS17445) or (HMPREF1331_RS03980 or HMPREF1331_RS17460) or (HMPREF1331_RS05390 or HMPREF1331_RS13735 or HMPREF1331_RS09975 or HMPREF1331_RS17335 or HMPREF1331_RS17440 or HMPREF1331_RS07685 or HMPREF1331_RS06375 or HMPREF1331_RS09055 or HMPREF1331_RS17020 or HMPREF1331_RS04000 or HMPREF1331_RS09050 or HMPREF1331_RS16120).
- L-alanyl-L-leucine [extracellular space] + ATP [cytosol] + H2O [cytosol] -> ADP [cytosol] + L-alanyl-L-leucine [cytosol] + H+ [cytosol] + phosphate [cytosol]. L-alanyl-L-leucine transport via ABC system, encoded by (HMPREF1331_RS17455 or HMPREF1331_RS03975) or (HMPREF1331_RS17445 or HMPREF1331_RS03985) or (HMPREF1331_RS17460 or HMPREF1331_RS03980) or (HMPREF1331_RS17335 or HMPREF1331_RS17440 or HMPREF1331_RS07685 or HMPREF1331_RS06375 or HMPREF1331_RS13735 or HMPREF1331_RS09975 or HMPREF1331_RS05390 or HMPREF1331_RS16120 or HMPREF1331_RS17020 or HMPREF1331_RS09050 or HMPREF1331_RS04000 or HMPREF1331_RS09055).
- L-alanine [extracellular space] <-> L-alanine [cytosol]. Transport of Alanine via Pat4, encoded by 1134788.3.1303.peg.
- L-alanyl-L-threonine [extracellular space] + ATP [cytosol] + H2O [cytosol] -> ADP [cytosol] + L-alanyl-L-threonine [cytosol] + H+ [cytosol] + phosphate [cytosol]. L-alanyl-L-threonine transport via ABC system, encoded by (HMPREF1331_RS03975 or HMPREF1331_RS17455) or (HMPREF1331_RS03985 or HMPREF1331_RS17445) or (HMPREF1331_RS03980 or HMPREF1331_RS17460) or (HMPREF1331_RS09050 or HMPREF1331_RS04000 or HMPREF1331_RS17020 or HMPREF1331_RS09055 or HMPREF1331_RS16120 or HMPREF1331_RS05390 or HMPREF1331_RS06375 or HMPREF1331_RS17335 or HMPREF1331_RS17440 or HMPREF1331_RS07685 or HMPREF1331_RS09975 or HMPREF1331_RS13735).
- Allantoin [extracellular space] + H+ [extracellular space] <-> Allantoin [cytosol] + H+ [cytosol]. Allatoin transport in via proton symport, encoded by HMPREF1331_RS17260 or (WP_002383318.1 or HMPREF1331_RS16825).
- Arbutin [extracellular space] + Phosphoenolpyruvate [cytosol] -> Arbutin 6-phosphate [cytosol] + Pyruvate [cytosol]. arbutin transport via PEP:Pyr PTS, encoded by unknown gene and (HMPREF1331_RS07245 or HMPREF1331_RS09755 or HMPREF1331_RS12710) and (HMPREF1331_RS09755 or HMPREF1331_RS12710 or HMPREF1331_RS07245) and (HMPREF1331_RS12710 or HMPREF1331_RS09755 or HMPREF1331_RS07245) and HMPREF1331_RS14490.
- L-arabinose [extracellular space] + ATP [cytosol] + H2O [cytosol] -> ADP [cytosol] + L-arabinose [cytosol] + H+ [cytosol] + phosphate [cytosol]. L-arabinose transport via ABC system (EC 3.6.3.17), encoded by (HMPREF1331_RS14805 and HMPREF1331_RS14800 and HMPREF1331_RS14810) or HMPREF1331_RS03845.
- L-arginine [extracellular space] + ATP [cytosol] + H2O [cytosol] -> ADP [cytosol] + L-arginine [cytosol] + H+ [cytosol] + phosphate [cytosol]. L-arginine transport via ABC system (EC 3.6.3.21), encoded by 1134788.3.57_30.peg.
- L-arginine [extracellular space] + Ornithine [cytosol] <-> L-arginine [cytosol] + Ornithine [extracellular space]. Y+Lat2 Utilized Transport, encoded by 1134788.3.2815.peg.
- L-arginine [extracellular space] + H+ [extracellular space] -> L-arginine [cytosol] + H+ [cytosol]. L arginine transport in via proton symport, no gene assigned.
- Arsenobetaine [extracellular space] + ATP [cytosol] + H2O [cytosol] -> ADP [cytosol] + Arsenobetaine [cytosol] + H+ [cytosol] + phosphate [cytosol]. arsenobetaine transport in via ABC system, encoded by HMPREF1331_RS12515 and HMPREF1331_RS12520 and HMPREF1331_RS12515.
- L-asparagine [extracellular space] + H+ [extracellular space] <-> L-asparagine [cytosol] + H+ [cytosol]. L-asparagine reversible transport via proton symport, no gene assigned.
- L-aspartate [extracellular space] + H+ [extracellular space] <-> L-aspartate [cytosol] + H+ [cytosol]. L-aspartate reversible transport via proton symport, no gene assigned.
- calcium(2+) [extracellular space] + H+ [cytosol] -> calcium(2+) [cytosol] + H+ [extracellular space]. Calcium transport via proton antiport, irreversible, no gene assigned.
- ATP [cytosol] + Cob(I)alamin [extracellular space] + H2O [cytosol] -> ADP [cytosol] + Cob(I)alamin [cytosol] + H+ [cytosol] + phosphate [cytosol]. Cob(1)alamin transport via ABC system (EC 3.6.3.33), encoded by HMPREF1331_RS07090 and unknown gene and HMPREF1331_RS07100 and HMPREF1331_RS07095.
- ATP [cytosol] + Cob(II)alamin [extracellular space] + H2O [cytosol] -> ADP [cytosol] + Cob(II)alamin [cytosol] + H+ [cytosol] + phosphate [cytosol]. Cob(II)alamin transport via ABC system, encoded by HMPREF1331_RS07090 and HMPREF1331_RS07095 and HMPREF1331_RS07100.
- ATP [cytosol] + Cadmium [cytosol] + H2O [cytosol] -> ADP [cytosol] + Cadmium [extracellular space] + H+ [cytosol] + phosphate [cytosol]. cadmium transport out via ABC system (EC 3.6.3.3, 3.6.3.46), encoded by HMPREF1331_RS09620 or HMPREF1331_RS05545 or HMPREF1331_RS07885 or HMPREF1331_RS12590 or HMPREF1331_RS14715.
- cellobiose [extracellular space] + Phosphoenolpyruvate [cytosol] -> 6-Phospho-beta-D-glucosyl-(1,4)-D-glucose [cytosol] + Pyruvate [cytosol]. cellobiose transport via PEPPyr PTS, encoded by ((HMPREF1331_RS09855 or HMPREF1331_RS06095 or HMPREF1331_RS19140 or HMPREF1331_RS09445 or HMPREF1331_RS09650 or HMPREF1331_RS07615 or HMPREF1331_RS09415 or HMPREF1331_RS17770 or HMPREF1331_RS10685) and (HMPREF1331_RS09440 or HMPREF1331_RS17765)) or (HMPREF1331_RS09435 or HMPREF1331_RS17775 or HMPREF1331_RS10680 or HMPREF1331_RS06480).
- ATP [cytosol] + L-cysteinylglycine [extracellular space] + H2O [cytosol] -> ADP [cytosol] + L-cysteinylglycine [cytosol] + H+ [cytosol] + phosphate [cytosol]. L-cysteinylglycine transport via ABC system, encoded by (HMPREF1331_RS03975 or HMPREF1331_RS17455) or (HMPREF1331_RS03985 or HMPREF1331_RS17445) or (HMPREF1331_RS17460 or HMPREF1331_RS03980) or (HMPREF1331_RS09975 or HMPREF1331_RS13735 or HMPREF1331_RS06375 or HMPREF1331_RS17335 or HMPREF1331_RS17440 or HMPREF1331_RS07685 or HMPREF1331_RS05390 or HMPREF1331_RS16120 or HMPREF1331_RS09055 or HMPREF1331_RS09050 or HMPREF1331_RS04000 or HMPREF1331_RS17020).
- ATP [cytosol] + Choline [extracellular space] + H2O [cytosol] -> ADP [cytosol] + Choline [cytosol] + H+ [cytosol] + phosphate [cytosol]. choline transport via ABC system, encoded by HMPREF1331_RS05585 and HMPREF1331_RS05595 and HMPREF1331_RS05580 and HMPREF1331_RS05590.
- ATP [cytosol] + Choline sulfate [extracellular space] + H2O [cytosol] -> ADP [cytosol] + Choline sulfate [cytosol] + H+ [cytosol] + phosphate [cytosol]. Choline ABC transport, encoded by HMPREF1331_RS05580 and HMPREF1331_RS05595 and HMPREF1331_RS05590 and HMPREF1331_RS05585.
- Citrate [extracellular space] + H+ [extracellular space] -> Citrate [cytosol] + H+ [cytosol]. citrate transport in via proton symport, no gene assigned.
- CO2 [extracellular space] <-> CO2 [cytosol]. CO2 Transporter via Diffusion, no gene assigned.
- Co2+ [cytosol] <-> Co2+ [extracellular space]. cobalt transport in/out via permease (no H+), encoded by HMPREF1331_RS09285.
- ATP [cytosol] + L-Carnitine [extracellular space] + H2O [cytosol] -> ADP [cytosol] + L-Carnitine [cytosol] + H+ [cytosol] + phosphate [cytosol]. L-carnitine transport via ABC system, encoded by HMPREF1331_RS05590 and HMPREF1331_RS05595 and HMPREF1331_RS05580 and HMPREF1331_RS05585.
- cytosine [extracellular space] + H+ [extracellular space] -> cytosine [cytosol] + H+ [cytosol]. cytosine transport in via proton symport, encoded by (WP_002383146.1 and unknown gene) or HMPREF1331_RS17260.
- ATP [cytosol] + crotonobetaine [extracellular space] + H2O [cytosol] -> ADP [cytosol] + crotonobetaine [cytosol] + H+ [cytosol] + phosphate [cytosol]. Crotono-betaine ABC transport, encoded by HMPREF1331_RS12520 and HMPREF1331_RS12515 and HMPREF1331_RS12515.
- L-cysteine [extracellular space] + H+ [extracellular space] <-> L-cysteine [cytosol] + H+ [cytosol]. L-cysteine reversible transport via proton symport, no gene assigned.
- ATP [cytosol] + Gemcitabine [extracellular space] + H2O [cytosol] -> ADP [cytosol] + Gemcitabine [cytosol] + H+ [cytosol] + phosphate [cytosol]. Gemcitabine (2,2-difluorodeoxycytidine) Purine nucleoside ABC transporter, encoded by 1134788.3.2421_22.peg or 1134788.3.2422_22.peg or 1134788.3.2423_23.peg or 1134788.3.2424_24.peg or 1134788.3.2425_25.peg.
- 2,2-Difluorodeoxyuridine [cytosol] -> 2,2-Difluorodeoxyuridine [extracellular space]. 2,2-Difluorodeoxyuridine export, encoded by 1134788.3.2421_22.peg or 1134788.3.2422_22.peg or 1134788.3.2423_23.peg or 1134788.3.2424_24.peg or 1134788.3.2425_25.peg.
- L-dopa [extracellular space] + Dopamine [cytosol] <-> L-dopa [cytosol] + Dopamine [extracellular space]. L-Dopa/Dopamine antiport, encoded by 1134788.3.204.peg.
- L-dopa [extracellular space] + Dopamine [cytosol] + H+ [cytosol] + Sodium [extracellular space] <-> L-dopa [cytosol] + Dopamine [extracellular space] + H+ [extracellular space] + Sodium [cytosol]. L-Dopa/Dopamine antiport via Na+ and proton, encoded by 1134788.3.205.peg.
- ATP [cytosol] + 2-deoxy-D-ribose [extracellular space] + H2O [cytosol] -> ADP [cytosol] + 2-deoxy-D-ribose [cytosol] + H+ [cytosol] + phosphate [cytosol]. Deoxyribose transport via ABC system, encoded by HMPREF1331_RS04350 and unknown genes.
- H+ [extracellular space] + D-lactate [extracellular space] <-> H+ [cytosol] + D-lactate [cytosol]. D-Lactate Transport via Proton Symport, no gene assigned.
- Ethanolamine [extracellular space] + H+ [extracellular space] -> Ethanolamine [cytosol] + H+ [cytosol]. Ethanolamine transport in via proton symport, encoded by HMPREF1331_RS07190.
- Ethanol [extracellular space] + H+ [extracellular space] <-> Ethanol [cytosol] + H+ [cytosol]. ethanol reversible transport via proton symport, no gene assigned.
- 5-Fluorocytosine [extracellular space] <-> 5-Fluorocytosine [cytosol]. 5-fluorocytosine transport via Faciliated Diffusion, no gene assigned.
- ATP [cytosol] + Fe2+ [extracellular space] + H2O [cytosol] -> ADP [cytosol] + Fe2+ [cytosol] + H+ [cytosol] + phosphate [cytosol]. iron (II) transport via ABC system, encoded by WP_002383712.1 or HMPREF1331_RS19015.
- ATP [cytosol] + Fe3+ [extracellular space] + H2O [cytosol] -> ADP [cytosol] + Fe3+ [cytosol] + H+ [cytosol] + phosphate [cytosol]. iron (III) transport via ABC system (EC 3.6.3.30), no gene assigned.
- ATP [cytosol] + Ferrichrome [extracellular space] + H2O [cytosol] -> ADP [cytosol] + Ferrichrome [cytosol] + H+ [cytosol] + phosphate [cytosol]. Ferrichrome transport via ABC module, encoded by (HMPREF1331_RS17340 and (HMPREF1331_RS17355 or HMPREF1331_RS17350) and HMPREF1331_RS17345) or (unknown gene and HMPREF1331_RS16360 and unknown genes.
- ATP [cytosol] + Folate [cytosol] + H2O [cytosol] -> ADP [cytosol] + Folate [extracellular space] + H+ [cytosol] + phosphate [cytosol]. Folate Transport by ABCa11, encoded by 1134788.3.10_25.peg.
- Folate [cytosol] -> Folate [extracellular space]. Folate secretion, no gene assigned.
- Formate [extracellular space] + H+ [extracellular space] <-> Formate [cytosol] + H+ [cytosol]. formate transport in via proton symport, encoded by HMPREF1331_RS17125 or HMPREF1331_RS07960.
- D-Fructose [extracellular space] + Phosphoenolpyruvate [cytosol] -> D-Fructose 1-phosphate [cytosol] + Pyruvate [cytosol]. D-fructose transport via PEP:Pyr PTS, encoded by HMPREF1331_RS14520 and HMPREF1331_RS14520 and HMPREF1331_RS14490 and unknown gene and HMPREF1331_RS14520.
- D-Fructose [extracellular space] <-> D-Fructose [cytosol]. Transport of D-Fructose via Uniport, no gene assigned.
- galactitol [extracellular space] + Phosphoenolpyruvate [cytosol] -> Galactitol 1-phosphate [cytosol] + Pyruvate [cytosol]. Galactitol transport via PEP:Pyr PTS, encoded by unknown genes and HMPREF1331_RS14490 and unknown gene.
- ATP [cytosol] + D-Galactose [extracellular space] + H2O [cytosol] -> ADP [cytosol] + D-Galactose [cytosol] + H+ [cytosol] + phosphate [cytosol]. D-galactose transport via ABC system (EC 3.6.3.17), no gene assigned.
- D-Galactose [extracellular space] <-> D-Galactose [cytosol]. Galactose Transport (Uniport), no gene assigned.
- D-Glucosamine [extracellular space] + Phosphoenolpyruvate [cytosol] -> D-Glucosamine 6-phosphate [cytosol] + Pyruvate [cytosol]. D-glucosamine transport via PEP:Pyr PTS, encoded by HMPREF1331_RS14490 and unknown gene.
- ATP [cytosol] + gamma-butyrobetaine [extracellular space] + H2O [cytosol] -> ADP [cytosol] + gamma-butyrobetaine [cytosol] + H+ [cytosol] + phosphate [cytosol]. gbbtn[c] ABC transport, encoded by HMPREF1331_RS12515 and HMPREF1331_RS12520 and HMPREF1331_RS12515.
- D-gluconate [extracellular space] + H+ [extracellular space] <-> D-gluconate [cytosol] + H+ [cytosol]. D-gluconate transport via proton symport, reversible, no gene assigned.
- ATP [cytosol] + D-glucose [extracellular space] + H2O [cytosol] -> ADP [cytosol] + D-glucose [cytosol] + H+ [cytosol] + phosphate [cytosol]. D-glucose transport via ABC system (EC 3.6.3.17), encoded by (HMPREF1331_RS14805 and HMPREF1331_RS14810 and HMPREF1331_RS14800) or HMPREF1331_RS03845.
- D-glucose [extracellular space] + Phosphoenolpyruvate [cytosol] -> D-Glucose 6-phosphate [cytosol] + Pyruvate [cytosol]. D-glucose transport via PEP:Pyr PTS, encoded by (unknown gene and HMPREF1331_RS08565 and unknown gene) or (HMPREF1331_RS14490 and unknown genes and HMPREF1331_RS08565 and unknown gene) or ((HMPREF1331_RS13585 or HMPREF1331_RS09135) and (HMPREF1331_RS13585 or HMPREF1331_RS09135)).
- ATP [cytosol] + L-glutamine [extracellular space] + H2O [cytosol] -> ADP [cytosol] + L-glutamine [cytosol] + H+ [cytosol] + phosphate [cytosol]. L-glutamine transport via ABC system (EC 3.6.3.21), encoded by 1134788.3.624_24.peg.
- L-glutamate [extracellular space] + H+ [extracellular space] <-> L-glutamate [cytosol] + H+ [cytosol]. L-glutamate transport via proton symport, reversible, encoded by HMPREF1331_RS18650.
- ATP [cytosol] + Glycyl-L-asparagine [extracellular space] + H2O [cytosol] -> ADP [cytosol] + Glycyl-L-asparagine [cytosol] + H+ [cytosol] + phosphate [cytosol]. Glycyl-L-asparagine transport via ABC system, encoded by (HMPREF1331_RS17455 or HMPREF1331_RS03975) or (HMPREF1331_RS03985 or HMPREF1331_RS17445) or (HMPREF1331_RS03980 or HMPREF1331_RS17460) or (HMPREF1331_RS05390 or HMPREF1331_RS13735 or HMPREF1331_RS09975 or HMPREF1331_RS17440 or HMPREF1331_RS07685 or HMPREF1331_RS17335 or HMPREF1331_RS06375 or HMPREF1331_RS09055 or HMPREF1331_RS17020 or HMPREF1331_RS09050 or HMPREF1331_RS04000 or HMPREF1331_RS16120).
- ATP [cytosol] + Glycyl-L-aspartate [extracellular space] + H2O [cytosol] -> ADP [cytosol] + Glycyl-L-aspartate [cytosol] + H+ [cytosol] + phosphate [cytosol]. Glycyl-L-aspartate transport via ABC system, encoded by (HMPREF1331_RS17455 or HMPREF1331_RS03975) or (HMPREF1331_RS17445 or HMPREF1331_RS03985) or (HMPREF1331_RS17460 or HMPREF1331_RS03980) or (HMPREF1331_RS09050 or HMPREF1331_RS04000 or HMPREF1331_RS17020 or HMPREF1331_RS09055 or HMPREF1331_RS16120 or HMPREF1331_RS05390 or HMPREF1331_RS06375 or HMPREF1331_RS17440 or HMPREF1331_RS17335 or HMPREF1331_RS07685 or HMPREF1331_RS09975 or HMPREF1331_RS13735).
- ATP [cytosol] + glycine betaine [extracellular space] + H2O [cytosol] -> ADP [cytosol] + glycine betaine [cytosol] + H+ [cytosol] + phosphate [cytosol]. Glycine betaine transport via ABC system, encoded by (HMPREF1331_RS12515 and HMPREF1331_RS12520 and HMPREF1331_RS12515) or HMPREF1331_RS14285 or HMPREF1331_RS14290 or HMPREF1331_RS12520.
- ATP [cytosol] + Gly-Cys [extracellular space] + H2O [cytosol] -> ADP [cytosol] + Gly-Cys [cytosol] + H+ [cytosol] + phosphate [cytosol]. Gly-Cys ABC transporter, encoded by (HMPREF1331_RS17455 or HMPREF1331_RS03975) or (HMPREF1331_RS17445 or HMPREF1331_RS03985) or (HMPREF1331_RS17460 or HMPREF1331_RS03980) or (HMPREF1331_RS05390 or HMPREF1331_RS09975 or HMPREF1331_RS13735 or HMPREF1331_RS06375 or HMPREF1331_RS17440 or HMPREF1331_RS07685 or HMPREF1331_RS17335 or HMPREF1331_RS09055 or HMPREF1331_RS04000 or HMPREF1331_RS09050 or HMPREF1331_RS17020 or HMPREF1331_RS16120).
- Glycerol [cytosol] <-> Glycerol [extracellular space]. Glycerol Transport via Channel, encoded by WP_002357197.1 or HMPREF1331_RS06205 or HMPREF1331_RS13225.
- ATP [cytosol] + Glycyl-L-glutamine [extracellular space] + H2O [cytosol] -> ADP [cytosol] + Glycyl-L-glutamine [cytosol] + H+ [cytosol] + phosphate [cytosol]. Glycyl-L-glutamine transport via ABC system, encoded by (HMPREF1331_RS03975 or HMPREF1331_RS17455) or (HMPREF1331_RS17445 or HMPREF1331_RS03985) or (HMPREF1331_RS03980 or HMPREF1331_RS17460) or (HMPREF1331_RS16120 or HMPREF1331_RS17020 or HMPREF1331_RS04000 or HMPREF1331_RS09050 or HMPREF1331_RS09055 or HMPREF1331_RS17440 or HMPREF1331_RS17335 or HMPREF1331_RS07685 or HMPREF1331_RS06375 or HMPREF1331_RS13735 or HMPREF1331_RS09975 or HMPREF1331_RS05390).
- ATP [cytosol] + Glycyl-L-glutamate [extracellular space] + H2O [cytosol] -> ADP [cytosol] + Glycyl-L-glutamate [cytosol] + H+ [cytosol] + phosphate [cytosol]. Glycyl-L-glutamate transport via ABC system, encoded by (HMPREF1331_RS17455 or HMPREF1331_RS03975) or (HMPREF1331_RS17445 or HMPREF1331_RS03985) or (HMPREF1331_RS17460 or HMPREF1331_RS03980) or (HMPREF1331_RS05390 or HMPREF1331_RS13735 or HMPREF1331_RS09975 or HMPREF1331_RS17440 or HMPREF1331_RS17335 or HMPREF1331_RS07685 or HMPREF1331_RS06375 or HMPREF1331_RS09055 or HMPREF1331_RS17020 or HMPREF1331_RS09050 or HMPREF1331_RS04000 or HMPREF1331_RS16120).
- Glycylleucine [extracellular space] + H+ [extracellular space] -> Glycylleucine [cytosol] + H+ [cytosol]. Transport of Glycylleucine by the Apical Pept1 Amino Acid Transporters, encoded by (HMPREF1331_RS17455 or HMPREF1331_RS03975) or (HMPREF1331_RS03985 or HMPREF1331_RS17445) or (HMPREF1331_RS03980 or HMPREF1331_RS17460) or (HMPREF1331_RS17335 or HMPREF1331_RS17440 or HMPREF1331_RS07685 or HMPREF1331_RS06375 or HMPREF1331_RS13735 or HMPREF1331_RS09975 or HMPREF1331_RS05390 or HMPREF1331_RS16120 or HMPREF1331_RS17020 or HMPREF1331_RS04000 or HMPREF1331_RS09050 or HMPREF1331_RS09055).
- ATP [cytosol] + Glycyl-L-methionine [extracellular space] + H2O [cytosol] -> ADP [cytosol] + Glycyl-L-methionine [cytosol] + H+ [cytosol] + phosphate [cytosol]. Glycyl-L-methionine transport via ABC system, encoded by (HMPREF1331_RS03975 or HMPREF1331_RS17455) or (HMPREF1331_RS03985 or HMPREF1331_RS17445) or (HMPREF1331_RS17460 or HMPREF1331_RS03980) or (HMPREF1331_RS05390 or HMPREF1331_RS17335 or HMPREF1331_RS17440 or HMPREF1331_RS07685 or HMPREF1331_RS06375 or HMPREF1331_RS13735 or HMPREF1331_RS09975 or HMPREF1331_RS17020 or HMPREF1331_RS09050 or HMPREF1331_RS04000 or HMPREF1331_RS09055 or HMPREF1331_RS16120).

Subsystem: Transport, extracellular